556499.3 (emmamglass/ProbioticsAndWomensHealth): Aminobenzoate degradation
Organism: Propionibacterium acidifaciens
4 reactions and 7 genes.
The model file names no subsystems; reactions are grouped by the subsystem or pathway that their identifiers have in BiGG, VMH, KEGG or MetaCyc, so a group may be only a fragment of its pathway.
Identifiers like phr:C6569_00880 are KEGG genes, often of other species, which seem to stand in for this genome's matching genes.

reaction | equation | compartment | EC | gene rule | PMID
rxn03969_c: vanillin:NAD oxidoreductase | Vanillin + H2O + NAD ⇌ Vanillate + NADH + 2 H+ | cytosol | 1.2.1.67 | phr:C6569_00880 or pstg:E8M01_18255 | -
rxn03869_c: Acylamide aminohydrolase | Benzamide + H2O → NH3 + Benzoate | cytosol | 3.5.1.4 | vei:Veis_0353 or lagg:B0E33_10030 | -
rxn27618_c: 4-Nitrophenylphosphatase | 4-Nitrophenyl phosphate + H2O ⇌ PNP + Phosphate | cytosol | 3.1.3.1, 3.1.3.2, 3.1.3.41 | hbo:Hbor_33150 or pacd:EGX94_08930 | -
rxn01034_c: Benzoyl phosphate phosphohydrolase | Benzoyl phosphate + H2O → Phosphate + H+ + Benzoate | cytosol | 3.6.1.7 | pacd:EGX94_06040 | -